Bacteroides_carvme_gapfilled_arul (Aruldoss-Immanuel/Community_model): Iron uptake and metabolism
Organism: an organism or community that the file does not name
15 reactions and 5 genes.
The model file names no subsystems; reactions are grouped by the subsystem or pathway that their identifiers have in BiGG, VMH, KEGG or MetaCyc, so a group may be only a fragment of its pathway.

reaction | equation | compartment | EC | gene rule | PMID
CMCBTFtonex: Carboxymycobactin transport via ton system  extracellular | Iron(III) chelated carboxymycobactin T (R=8 carbon, final carbon is carboxyl group) [extracellular space] + H+ [periplasm] -> Iron(III) chelated carboxymycobactin T (R=8 carbon, final carbon is carboxyl group) [periplasm] + H+ [cytosol] | several | - | QMW85108_1 | -
CMCBTFabcpp: Carboxymycobactin transport via ABC system  periplasm | ATP [cytosol] + Iron(III) chelated carboxymycobactin T (R=8 carbon, final carbon is carboxyl group) [periplasm] + H2O [cytosol] -> ADP [cytosol] + Iron(III) chelated carboxymycobactin T (R=8 carbon, final carbon is carboxyl group) [cytosol] + H+ [cytosol] + Phosphate [cytosol] | several | - | QMW88520_1 | -
CMCBTFR1: Carboxymycobactin reductase  fadh | FADH2 + 2 Iron(III) chelated carboxymycobactin T (R=8 carbon, final carbon is carboxyl group) -> 2 Carboxymycobactin T (R=8 carbon, final carbon is carboxyl group) + FAD + 2 Fe2+ + 4 H+ | cytosol | - | - | -
CMCBTFtpp: Carboxymycobactin secretion  to periplasm | Carboxymycobactin T (R=8 carbon, final carbon is carboxyl group) [cytosol] + H+ [periplasm] -> Carboxymycobactin T (R=8 carbon, final carbon is carboxyl group) [periplasm] + H+ [cytosol] | several | - | - | -
CMCBTFtex: Carboxymycobactin secretion  to extracellular | Carboxymycobactin T (R=8 carbon, final carbon is carboxyl group) [periplasm] + H+ [periplasm] -> Carboxymycobactin T (R=8 carbon, final carbon is carboxyl group) [extracellular space] + H+ [cytosol] | several | - | - | -
FE3DCIT2abcpp: Iron transport from ferric dicitrate via ABC system  periplasm | ATP [cytosol] + Fe(III)dicitrate [periplasm] + H2O [cytosol] -> ADP [cytosol] + Fe(III)dicitrate [cytosol] + H+ [cytosol] + Phosphate [cytosol] | several | - | QMW88520_1 | -
FE3DCITR3: Ferric dicitrate reductase  fmn | 2 Fe(III)dicitrate + Reduced FMN -> 4 Citrate + 2 Fe2+ + FMN C17H19N4O9P + 2 H+ | cytosol | - | - | -
FE3PYOVD2tonex: Ferrypioverdine  Pputida specific  Ton dependent transport | Ferrypyoverdine P putida KT2440 specific [extracellular space] + H+ [periplasm] -> Ferrypyoverdine P putida KT2440 specific [periplasm] + H+ [cytosol] | several | - | QMW85108_1 | -
FE3PYOVDDR2: Ferrypyoverdine  dissociation reduction  Pputida specific | 2 Ferrypyoverdine P putida KT2440 specific + Reduced pyrroloquinoline-quinone <-> 2 Fe2+ + 2 H+ + Pyrroloquinoline-quinone + 2 Pyoverdine P putida specific | periplasm | - | - | -
PYOVD2tex: Pyoverdine export system | ATP [cytosol] + H2O [cytosol] + Pyoverdine P putida specific [periplasm] -> ADP [cytosol] + H+ [cytosol] + Phosphate [cytosol] + Pyoverdine P putida specific [extracellular space] | several | - | QMW87909_1 and QMW88217_1 and QMW88219_1 | -
MCBTFtonex: Mycobactin transport via ton system  extracellular | Iron III chelated mycobactin T [extracellular space] + H+ [periplasm] -> Iron III chelated mycobactin T [periplasm] + H+ [cytosol] | several | - | QMW85108_1 | -
MCBTFabcpp: Mycobactin transport via ABC system  periplasm | ATP [cytosol] + Iron III chelated mycobactin T [periplasm] + H2O [cytosol] -> ADP [cytosol] + Iron III chelated mycobactin T [cytosol] + H+ [cytosol] + Phosphate [cytosol] | several | - | QMW88520_1 | -
MCBTFR1: Mycobactin reductase  fadh | FADH2 + 2 Iron III chelated mycobactin T -> FAD + 2 Fe2+ + 4 H+ + 2 Mycobactin T | cytosol | - | - | -
MCBTFtpp: Mycobactin secretion  to periplasm | H+ [periplasm] + Mycobactin T [cytosol] -> H+ [cytosol] + Mycobactin T [periplasm] | several | - | - | -
MCBTFtex: Mycobactin secretion  to extracellular | H+ [periplasm] + Mycobactin T [periplasm] -> H+ [cytosol] + Mycobactin T [extracellular space] | several | - | - | -